Lactobacillus aviarius strain UMNLAv7 (Tjmoutinho/Lactobacillus): genome-scale metabolic model of Ligilactobacillus aviarius
File 1606.56.xml in the GitHub repository Tjmoutinho/Lactobacillus.

The model has 853 reactions, 936 metabolites and 364 genes. Metabolites by compartment: cytosol 851, extracellular 85.
The model file names no subsystems; reactions are grouped by the subsystem or pathway that their identifiers have in BiGG, VMH, KEGG or MetaCyc, so a group may be only a fragment of its pathway.

Subsystems (reactions, genes):
- Reactions with no subsystem: 280, 173
- Exchange and demand reactions: 86, 0
- Transport: 83, 42
- Purine metabolism: 43, 35
- Pyrimidine metabolism: 36, 30
- Porphyrin and chlorophyll metabolism: 26, 1
- Glycolysis / Gluconeogenesis: 21, 25
- Fatty acid biosynthesis: 18, 5
- Amino sugar and nucleotide sugar metabolism: 13, 17
- Galactose metabolism: 12, 13
- Pantothenate and CoA biosynthesis: 10, 5
- One carbon pool by folate: 10, 6
- Terpenoid backbone biosynthesis: 9, 8
- Pentose phosphate pathway: 9, 10
- Glycerophospholipid metabolism: 8, 7
- Folate biosynthesis: 8, 3
- Peptidoglycan biosynthesis: 7, 4
- Arginine and proline metabolism: 7, 5
- Starch and sucrose metabolism: 7, 6
- Ubiquinone and other terpenoid-quinone biosynthesis: 7, 1
- Nicotinate and nicotinamide metabolism: 7, 6
- Primary bile acid biosynthesis: 6, 3
- Anthocyanin biosynthesis: 6, 1
- Fructose and mannose metabolism: 6, 6
- Pyruvate metabolism: 6, 6
- Alanine, aspartate and glutamate metabolism: 6, 5
- Propanoate metabolism: 5, 6
- Pentose and glucuronate interconversions: 5, 5
- Cysteine and methionine metabolism: 4, 3
- Atrazine degradation: 4, 3
- Glutathione metabolism: 4, 2
- Steroid biosynthesis: 3, 1
- Retinol metabolism: 3, 1
- Lysine biosynthesis: 3, 0
- Streptomycin biosynthesis: 3, 4
- Glyoxylate and dicarboxylate metabolism: 3, 3
- Thiamine metabolism: 3, 2
- Glycine, serine and threonine metabolism: 3, 2
- D-Glutamine and D-glutamate metabolism: 3, 2
- Methane metabolism: 2, 4
- Vitamin B6 metabolism: 2, 5
- beta-Alanine metabolism: 2, 2
- Taurine and hypotaurine metabolism: 2, 4
- Inositol phosphate metabolism: 2, 1
- Lysine degradation: 2, 1
- Riboflavin metabolism: 2, 1
- Carbon fixation in photosynthetic organisms: 2, 2
- Ether lipid metabolism: 2, 1
- superpathway of chorismate metabolism: 2, 1
- Histidine metabolism: 2, 2
- D-Alanine metabolism: 2, 2
- Carotenoid biosynthesis: 2, 3
- Benzoate degradation: 2, 1
- Drug metabolism - other enzymes: 2, 2
- Valine, leucine and isoleucine degradation: 2, 0
- (aminomethyl)phosphonate degradation: 1, 1
- Phosphonate and phosphinate metabolism: 1, 1
- pyruvate fermentation to opines: 1, 1
- L-proline biosynthesis II (from arginine): 1, 1
- poly(ribitol phosphate) wall teichoic acid biosynthesis I (B. subtilis): 1, 1
- Sphingolipid metabolism: 1, 1
- fructan biosynthesis: 1, 1
- glycerol degradation I: 1, 1
- citrate lyase activation: 1, 1
- Clavulanic acid biosynthesis: 1, 2
- Synthesis and degradation of ketone bodies: 1, 1
- Lipoic acid metabolism: 1, 1
- succinoglycan biosynthesis: 1, 2
- Flavone and flavonol biosynthesis: 1, 1
- Butanoate metabolism: 1, 1
- rubber biosynthesis: 1, 1
- Nitrogen metabolism: 1, 1
- sophoraflavanone G biosynthesis: 1, 1
- heterolactic fermentation: 1, 1
- ATP biosynthesis: 1, 5
- Citrate cycle (TCA cycle): 1, 1
- Lipopolysaccharide biosynthesis: 1, 1
- superpathway of methylglyoxal degradation: 1, 2
- Cyanoamino acid metabolism: 1, 1
- Ascorbate and aldarate metabolism: 1, 1
- Glycosphingolipid biosynthesis - ganglio series: 1, 1
- Glycerolipid metabolism: 1, 1
- C5-Branched dibasic acid metabolism: 1, 1
- sedoheptulose bisphosphate bypass: 1, 3
- pyruvate fermentation to ethanol II: 1, 1
- pentose phosphate pathway (oxidative branch) I: 1, 1
- L-carnitine degradation I: 1, 1
- superpathway of pentose and pentitol degradation: 1, 1
- enterobacterial common antigen biosynthesis: 1, 0
- Fatty Acid Degradation: 1, 0
- L-leucine degradation I: 1, 0
- L-isoleucine degradation I: 1, 0
- superpathway of ergosterol biosynthesis I: 1, 0

Biomass reaction GramPositiveBiomass auto biomass: 41.2914 ATP + 0.00793966 NAD + 0.00793966 NADP + 0.00793966 CoA + 0.00793966 FAD + 0.00793966 Pyridoxal phosphate + 0.00793966 S-Adenosyl-L-methionine + 0.261005 L-Glutamate + 0.00793966 Heme + 0.00793966 Mn2+ + 0.409331 Glycine + 0.00793966 Zn2+ + 0.267561 L-Alanine + 0.0424026 GTP + 0.323695 L-Lysine + 0.148326 L-Aspartate + 0.00793966 GSH + 0.00793966 Sulfate + 0.193398 L-Arginine + 0.0261242 CTP + 0.261005 L-Glutamine + 0.216753 L-Serine + 0.00793966 TPP + 0.00793966 Cu2+ + 0.113498 L-Methionine + 0.0282247 UTP + 0.00793966 Ca2+ + 0.0544956 L-Tryptophan + 0.176189 L-Phenylalanine + 41.257 H+ + 0.11104 L-Tyrosine + 0.056954 L-Cysteine + 0.00793966 Tetrahydrofolate + 0.00793966 Cl- + 0.34746 L-Leucine + 0.0160719 dATP + 0.00793966 Putrescine + 0.0819482 L-Histidine + 0.161028 L-Proline + 0.148326 L-Asparagine + 0.00793966 Co2+ + 0.307716 L-Valine + 0.186842 L-Threonine + 0.00793966 Calomide + 0.00793966 10-Formyltetrahydrofolate + 0.00793966 K+ + 0.00793966 Riboflavin + 0.0108042 dGTP + 0.00793966 Mg + 0.00793966 Spermidine + 0.270429 L-Isoleucine + 0.00793966 5-Methyltetrahydrofolate + 0.0108042 dCTP + 0.0160719 TTP + 0.00793966 Siroheme + 0.00180606 Bactoprenyl diphosphate + 0.00793966 Fe2+ + 0.00793966 fe3 + 0.00180606 tcam + 0.00793966 ACP + 0.00793966 2-Demethylmenaquinone 8 + 0.00793966 Menaquinone 8 + 0.00858713 phosphatidylethanolamine dioctadecanoyl + 0.00858713 Phosphatidylglycerol dioctadecanoyl + 0.00793966 Ubiquinone-8 + 0.00180606 Peptidoglycan polymer (n subunits) + 0.00180606 glycerol teichoic acid (n=45), linked, unsubstituted + 0.00180606 glycerol teichoic acid (n=45), linked, D-ala substituted + 0.00180606 glycerol teichoic acid (n=45), linked, glucose substituted + 0.00858713 Diisoheptadecanoylphosphatidylethanolamine + 0.00858713 Dianteisoheptadecanoylphosphatidylethanolamine + 0.00858713 Diisoheptadecanoylphosphatidylglycerol + 0.00858713 Dianteisoheptadecanoylphosphatidylglycerol + 0.00180606 Stearoyllipoteichoic acid (n=24), linked, unsubstituted + 0.00180606 Isoheptadecanoyllipoteichoic acid (n=24), linked, unsubstituted + 0.00180606 Anteisoheptadecanoyllipoteichoic acid (n=24), linked, unsubstituted + 0.00180606 Stearoyllipoteichoic acid (n=24), linked, glucose substituted + 0.00180606 Isoheptadecanoyllipoteichoic acid (n=24), linked, glucose substituted + 0.00180606 Anteisoheptadecanoyllipoteichoic acid (n=24), linked, glucose substituted + 0.00180606 Stearoyllipoteichoic acid (n=24), linked, N-acetyl-D-glucosamine + 0.00180606 Isoheptadecanoyllipoteichoic acid (n=24), linked, N-acetyl-D-glucosamine + 0.00180606 Anteisoheptadecanoyllipoteichoic acid (n=24), linked, N-acetyl-D-glucosamine + 0.00180606 Stearoyllipoteichoic acid (n=24), linked, D-alanine substituted + 0.00180606 Isoheptadecanoyllipoteichoic acid (n=24), linked, D-alanine substituted + 0.00180606 Anteisoheptadecanoyllipoteichoic acid (n=24), linked, D-alanine substituted + 0.00858713 Stearoylcardiolipin (B. subtilis) + 0.00858713 Isoheptadecanoylcardiolipin (B. subtilis) + 0.00858713 Anteisoheptadecanoylcardiolipin (B. subtilis) + Protein biosynthesis + DNA replication + RNA transcription => 45.354 H2O + 41.257 ADP + 41.2491 Phosphate + 0.184898 PPi + 0.00793966 Dimethylbenzimidazole + 0.00793966 Cobinamide + Biomass + 0.00793966 apo-ACP + 0.00722423 Peptidoglycan polymer (n-1 subunits)